Organism: Saccharomyces cerevisiae
Category: Metabolite Pathway / Metabolic

Description:
The biosynthesis of cardiolipin (CL) begins in the endoplasmic reticulum. Glycerone phosphate interacts with an NADPH resulting in the release of NADP and glycerol 3-phosphate. Glycerol 3-phosphate reacts with glycerol-3-phosphate O-acyltransferase resulting in the release of 1-acyl-sn-glycerol 3-phosphate (lysophosphatidic acid or LysoPA). The resulting compound reacts with an acyl-CoA via lysophosphatidate acyltransferase, resulting in the release of a phosphatidic acid (PA or 1,2-diacyl-sn-glycerol 3-phosphate). Phosphatidic acid is transported to the mitochondrial outer membrane. Once in, it gets transported into the mitochondrial inner membrane. The phosphatidic acid reacts with cytidine triphosphate through a phosphatidate cytidyltransferase resulting in the release of a CDP-diacylglycerol (CDP-DG). The resulting compound reacts with a glycerol 3-phosphate through a CDP-diacylglycerol-glycerol-3-phosphate 3-phosphatidyltransferase resulting in the release of cytidine monophosphate and phosphatidylglycerophosphate (PGP). PGP reacts with phosphatidylglycerophosphatase GEP4 resulting in the release of phosphatidylglycerol (PG). PG reacts with a CDP-DG through a cardiolipin synthase resulting in the release of CL and cytidine monophosphate. Cardiolipin remodelling begins with the removal of an acyl chain to form 1-monolysocardiolipin (1-MLCL) via the lipase Cld1p. This is followed by the enzyme Taz1p transferring an acyl chain from a phospholipid (e.g. phosphatidylcholine) to reform cardiolipin.

Proteins:
Glycerol-3-phosphate O-acyltransferase 2 (GPT2, P36148); Glycerol-3-phosphate O-acyltransferase 1 (SCT1, P32784); acyl-CoA:lyso-phospholipid acyltransferase (ALE1, Q08548); Probable 1-acyl-sn-glycerol-3-phosphate acyltransferase (SLC1, P33333); Lipase 4 (TGL4, P36165); Lysophosphatidic acid:oleoyl-CoA acyltransferase 1 (LOA1, Q06508); Lipase 5 (TGL5, Q12043); CDP-diacylglycerol--glycerol-3-phosphate 3-phosphatidyltransferase (PGS1, P25578); Phosphatidate cytidylyltransferase, mitochondrial (TAM41, P53230); Phosphatidylglycerophosphatase GEP4, mitochondrial (GEP4, P38812); Protein UPS1, mitochondrial (UPS1, Q05776); Mitochondrial distribution and morphology protein 34 (MDM34, P53083); Phosphatidate cytidylyltransferase (CDS1, P38221); Mitochondrial distribution and morphology protein 35 (MDM35, O60200); Maintenance of mitochondrial morphology protein 1 (MMM1, P41800); Mitochondrial distribution and morphology protein 10 (MDM10, P18409); Mitochondrial distribution and morphology protein 12 (MDM12, Q92328); Cardiolipin synthase (CMP-forming) (CRD1, Q07560); lipase Cldp1 (CENPK1137D_3078, N1P9W4); transacylase Taz1p (CENPK1137D_1833, N1NWI7)

Metabolites:
(2E)-Hexadecenoyl-CoA; 1-MLCL(0:0/12:0/14:0/22:0); 1-palmitoylglycerol 3-phosphate; 2-MLCL(12:0/14:0/22:0/0:0); CDP-DG(12:0/12:0); CDP-DG(14:0/22:0); CL(12:0/12:0/14:0/22:0); Coenzyme A; Cytidine monophosphate; Cytidine triphosphate; Glycerol 3-phosphate; Glycerone phosphate; Hydrogen Ion; NADP; NADPH; PA(12:0/12:0); PG(12:0/12:0); PGP(12:0/12:0); Palmityl-CoA; Phosphate; Pyrophosphate; Water

Reactions:
1. Hydrogen Ion + Glycerone phosphate + NADPH => NADP + Glycerol 3-phosphate
2. (2E)-Hexadecenoyl-CoA + Glycerol 3-phosphate => Coenzyme A + 1-palmitoylglycerol 3-phosphate; catalysed by Glycerol-3-phosphate O-acyltransferase (GPT2, SCT1)
3. Palmityl-CoA + 1-palmitoylglycerol 3-phosphate => Coenzyme A + PA(12:0/12:0); catalysed by oleoyl-CoA: lysophosphatidate acyltransferase (LOA1, ALE1, TGL4, SLC1, TGL5)
4. Transport: PA(12:0/12:0) [Endoplasmic Reticulum] => PA(12:0/12:0) [Mitochondrial Outer Membrane]; transporter: ERMES COMPLEX (MMM1, MDM12, MDM10, MDM34)
5. Transport: PA(12:0/12:0) [Mitochondrial Outer Membrane] => PA(12:0/12:0) [Inner Membrane]; transporter: Ups1/Mdm35p heterodimer (UPS1, MDM35)
6. Cytidine triphosphate + Hydrogen Ion + PA(12:0/12:0) => CDP-DG(12:0/12:0) + Pyrophosphate; catalysed by Phosphatidate cytidylyltransferase (CDS1, TAM41); EC 2.7.7.41
7. CDP-DG(12:0/12:0) + Glycerol 3-phosphate => Cytidine monophosphate + PGP(12:0/12:0) + Hydrogen Ion; catalysed by CDP-diacylglycerol--glycerol-3-phosphate 3-phosphatidyltransferase (PGS1); EC 2.7.8.5
8. Water + PGP(12:0/12:0) => PG(12:0/12:0) + Phosphate; catalysed by Phosphatidylglycerophosphatase GEP4, mitochondrial (GEP4); EC 3.1.3.27
9. PG(12:0/12:0) + CDP-DG(14:0/22:0) => Cytidine monophosphate + Hydrogen Ion + CL(12:0/12:0/14:0/22:0); catalysed by Cardiolipin synthase (CMP-forming) (CRD1); EC 2.7.8.41
10. CL(12:0/12:0/14:0/22:0) => CL(12:0/12:0/14:0/22:0) (the change is not specified)
11. CL(12:0/12:0/14:0/22:0) => 1-MLCL(0:0/12:0/14:0/22:0); catalysed by lipase Cldp1 (CENPK1137D_3078)
12. 1-MLCL(0:0/12:0/14:0/22:0) => 2-MLCL(12:0/14:0/22:0/0:0)
13. 2-MLCL(12:0/14:0/22:0/0:0) => 2-MLCL(12:0/14:0/22:0/0:0) (the change is not specified)
14. 2-MLCL(12:0/14:0/22:0/0:0) => CL(12:0/12:0/14:0/22:0); catalysed by transacylase Taz1p (CENPK1137D_1833)

References:
PMID 8196651, PMID 7961476, PMID 15210723, PMID 7476212, PMID 8789261, PMID 9169874, PMID 11544256, PMID 8196765, PMID 24374639, PMID 7608137, PMID 1332308, PMID 8972579, PMID 8203164

Pathway: Cardiolipin Biosynthesis CL(12:0/12:0/14:0/22:0) (SMP0005089, PW005887)